Vitamin B6 metabolism in Staphylococcus epidermidis NIHLM001
Subsystem of AGORA2 Staphylococcus epidermidis NIHLM001, a genome-scale metabolic model of Staphylococcus epidermidis NIHLM001, version 2.01. It holds 6 reactions and 9 genes.

- H2O + O-Phospho-4-hydroxy-L-threonine => 4-Hydroxy-L-threonine + phosphate in the cytosol. 4-Hydroxy-L-threonine synthase (EC 4.2.3.1), encoded by WP_001829478.1 or HMPREF9975_RS03485. MetaNetX MNXR239.
- 4-Phospho-D-erythronate + NAD+ <=> H+ + NADH + 2-Oxo-3-hydroxy-4-phosphobutanoate in the cytosol. Erythronate 4-phosphate (4per) dehydrogenase (EC 1.1.1.290), encoded by 979219.3.1542_4.peg or 979219.3.1659_4.peg. MetaNetX MNXR4160.
- Glyceraldehyde 3-phosphate + L-glutamine + D-ribulose 5-phosphate(2-) => L-glutamate + 3 H2O + H+ + phosphate + Pyridoxal 5-phosphate in the cytosol. Pyridoxine biosynthesis glutamine amidotransferase (EC 2.4.2.-), encoded by HMPREF9975_RS00125 or HMPREF9975_RS00120. MetaNetX MNXR79873.
- ATP + Pyridoxamine => ADP + H+ + Pyridoxamine 5-phosphate in the cytosol. Pyridoxamine Kinase (EC 2.7.1.35), encoded by WP_002439626.1 or HMPREF9975_RS03490. Rhea 25107; KEGG R02493; MetaNetX MNXR103357.
- ATP + Pyridoxal => ADP + H+ + Pyridoxal 5-phosphate in the cytosol. Pyridoxal Kinase (EC 2.7.1.35), encoded by 979219.3.503_12.peg. Rhea 10227; KEGG R00174; MetaNetX MNXR103361.
- ATP + Pyridoxine => ADP + H+ + Pyridoxine 5-phosphate in the cytosol. Pyridoxine Kinase (EC 2.7.1.35), encoded by HMPREF9975_RS03490 or WP_002439626.1. Rhea 25111; KEGG R01909; MetaNetX MNXR103362.